Nicotinate and nicotinamide metabolism in Leptospira interrogans serogroup Icterohaemorrhagiae serovar Lai (strain 56601)
Subsystem of Path2Models BMID000000141832, a genome-scale metabolic model of Leptospira interrogans serogroup Icterohaemorrhagiae serovar Lai (strain 56601). It holds 19 reactions and 19 genes.
The model assigns no subsystems; reactions are grouped by the KEGG pathway of their KEGG reaction, so a group may be only a fragment of its pathway. Arrows are two-way because the pipeline did not curate directions.

reaction | equation | compartment | EC | gene rule | PMID
L-aspartate:oxygen oxidoreductase | H(+) + hydrogen peroxide + Iminoaspartate <=> dioxygen + L-aspartate(1-) | intracellular | 1.4.3.16 | LA_1511 or MetaCyc_GJBB_1207_MONOMER | -
L-aspartate:NADP+ oxidoreductase (deaminating) | H(+) + H(+) + Iminoaspartate + NADPH <=> L-aspartate(1-) + NADP(+) | intracellular | 1.4.1.21 | LA_1511 | -
L-aspartate:NAD+ oxidoreductase (deaminating) | H(+) + H(+) + NADH(2-) + Iminoaspartate <=> L-aspartate(1-) + NAD(+) | intracellular | 1.4.1.21 | LA_1511 | -
Deamido-NAD+:L-glutamine amido-ligase (AMP-forming) | H2O + ATP + deamido-NAD(2-) + L-glutamine zwitterion <=> H(+) + diphosphate(3-) + AMP + NAD(+) + L-glutamate | intracellular | 6.3.1.5, 6.3.5.1 | LA_2989 or MetaCyc_GJBB_2416_MONOMER | -
ATP:nicotinamide-nucleotide adenylyltransferase | H(+) + ATP + beta-nicotinamide D-ribonucleotide <=> diphosphate(3-) + NAD(+) | intracellular | 2.7.7.1, 2.7.7.18 | LA_0855 | -
NADPH:NAD+ oxidoreductase | NADPH + NAD(+) <=> NADH(2-) + NADP(+) | intracellular | 1.6.1.1, 1.6.1.2 | LA_0052 or LA_0334 or LA_0335 or MetaCyc_GJBB_46_MONOMER or MetaCyc_GJBB_282_MONOMER | -
ATP:NAD+ 2'-phosphotransferase | H(+) + NADP(+) + ADP <=> ATP + NAD(+) | intracellular | 2.7.1.23 | LA_0052 or LA_0334 or LA_0335 | -
deamido-NAD+:ammonia ligase (AMP-forming) | H(+) + diphosphate(3-) + AMP + NAD(+) <=> NH4(+) + ATP + deamido-NAD(2-) | intracellular | 6.3.1.5, 6.3.5.1 | LA_2989 or MetaCyc_GJBB_2416_MONOMER | -
ATP:nicotinamide-nucleotide adenylyltransferase | H(+) + nicotinate beta-D-ribonucleotide + ATP <=> diphosphate(3-) + deamido-NAD(2-) | intracellular | 2.7.7.1, 2.7.7.18 | LA_0855 or MetaCyc_GJBB_699_MONOMER | -
Nicotinate-nucleotide:pyrophosphate phosphoribosyltransferase (carboxylating) | 2 H(+) + 5-phosphoribosyl diphosphate + quinolinate(2-) <=> diphosphate(3-) + CO(2) + nicotinate beta-D-ribonucleotide | intracellular | 2.4.2.19 | LA_3086 or MetaCyc_GJBB_2480_MONOMER | -
Nicotinate D-ribonucleotide phosphohydrolase | nicotinate beta-D-ribonucleotide + H2O <=> beta-D-ribosylnicotinate + phosphate | intracellular | 3.1.3.5 | LA_3874 | -
Nicotinate D-ribonucleotide:diphosphate phosphoribosyltransferase | H(+) + nicotinate + 5-phosphoribosyl diphosphate <=> diphosphate(3-) + nicotinate beta-D-ribonucleotide | intracellular | 2.4.2.11 | - | -
Nicotinamide-D-ribonucleotide amidohydrolase | H2O + beta-nicotinamide D-ribonucleotide <=> NH4(+) + nicotinate beta-D-ribonucleotide | intracellular | 3.5.1.42 | MetaCyc_GJBB_1363_MONOMER | -
Nicotinamide amidohydrolase | H2O + nicotinamide <=> NH4(+) + nicotinate | intracellular | 3.5.1.19 | MetaCyc_GJBB_1067_MONOMER or MetaCyc_GJBB_1788_MONOMER | -
NAD nucleosidase, mitochondrial | H2O + NAD(+) <=> H(+) + nicotinamide + ADP-D-ribose | intracellular | 3.2.2.5, 3.2.2.6, 3.5.1.- | - | -
Nicotinamide D-ribonucleotide phosphoribohydrolase | H2O + beta-nicotinamide D-ribonucleotide <=> H(+) + nicotinamide + D-ribose 5-phosphate | intracellular | 3.2.2.14 | - | -
NAD+ phosphohydrolase | H2O + NAD(+) <=> 2 H(+) + AMP + beta-nicotinamide D-ribonucleotide | intracellular | 3.6.1.22, 3.6.1.9, 6.5.1.2 | - | -
Nicotinamide ribonucleotide phosphohydrolase | H2O + beta-nicotinamide D-ribonucleotide <=> beta-nicotinamide D-riboside + phosphate | intracellular | 3.1.3.5 | LA_3874 | -
glycerone phosphate:iminosuccinate alkyltransferase (cyclizing) | Iminoaspartate + glycerone phosphate <=> 2 H2O + quinolinate(2-) + phosphate | intracellular | 2.5.1.72 | LA_0618 or MetaCyc_GJBB_504_MONOMER | -

Genes: LA_1511, MetaCyc_GJBB_1207_MONOMER, LA_0618, MetaCyc_GJBB_504_MONOMER, LA_3086, MetaCyc_GJBB_2480_MONOMER, LA_3874, LA_0855, MetaCyc_GJBB_699_MONOMER, LA_2989, MetaCyc_GJBB_2416_MONOMER, LA_0052, LA_0334, LA_0335, MetaCyc_GJBB_46_MONOMER, MetaCyc_GJBB_282_MONOMER, MetaCyc_GJBB_1067_MONOMER, MetaCyc_GJBB_1788_MONOMER, MetaCyc_GJBB_1363_MONOMER